Aminoacyl-tRNA biosynthesis - Yersinia pestis Harbin35
KEGG pathway ypj00970
Organism: Yersinia pestis Harbin35 (Prokaryotes > Bacteria > Enterobacteria > Yersinia)
Derived from the reference map by orthology, which does not show that the pathway is active here.
Class: Genetic Information Processing > Translation

[Reactions]
* L-Tyrosine => L-Tyrosyl-tRNA(Tyr). ATP + L-Tyrosine + tRNA(Tyr) <=> AMP + Diphosphate + L-Tyrosyl-tRNA(Tyr) (R02918, EC 6.1.1.1). Catalysed by tyrosyl-tRNA synthetase: tyrS (CH55_443).
* L-Alanine => L-Alanyl-tRNA. ATP + L-Alanine + tRNA(Ala) <=> AMP + Diphosphate + L-Alanyl-tRNA (R03038, EC 6.1.1.7). Catalysed by alanyl-tRNA synthetase: alaS (CH55_1885).
* L-Arginine => L-Arginyl-tRNA(Arg). ATP + L-Arginine + tRNA(Arg) <=> AMP + Diphosphate + L-Arginyl-tRNA(Arg) (R03646, EC 6.1.1.19). Catalysed by arginyl-tRNA synthetase: argS (CH55_690).
* L-Asparagine => L-Asparaginyl-tRNA(Asn). ATP + L-Asparagine + tRNA(Asn) <=> AMP + Diphosphate + L-Asparaginyl-tRNA(Asn) (R03648, EC 6.1.1.22). Catalysed by asparaginyl-tRNA synthetase: asnS (CH55_1129).
* L-Cysteine => L-Cysteinyl-tRNA(Cys). ATP + L-Cysteine + tRNA(Cys) <=> AMP + Diphosphate + L-Cysteinyl-tRNA(Cys) (R03650, EC 6.1.1.16). Catalysed by cysteinyl-tRNA synthetase: cysS (CH55_1650).
* L-Glutamine => Glutaminyl-tRNA. ATP + L-Glutamine + tRNA(Gln) <=> AMP + Diphosphate + Glutaminyl-tRNA (R03652, EC 6.1.1.18). Catalysed by glutaminyl-tRNA synthetase: glnS (CH55_1540).
* Glycine => Glycyl-tRNA(Gly). ATP + Glycine + tRNA(Gly) <=> AMP + Diphosphate + Glycyl-tRNA(Gly) (R03654, EC 6.1.1.14). Catalysed by glycyl-tRNA synthetase alpha chain: glyQ (CH55_2754); glycyl-tRNA synthetase beta chain: glyS (CH55_2753).
* L-Histidine => L-Histidyl-tRNA(His). ATP + L-Histidine + tRNA(His) <=> AMP + Diphosphate + L-Histidyl-tRNA(His) (R03655, EC 6.1.1.21). Catalysed by histidyl-tRNA synthetase: hisS (CH55_1394).
* L-Isoleucine => L-Isoleucyl-tRNA(Ile). ATP + L-Isoleucine + tRNA(Ile) <=> AMP + Diphosphate + L-Isoleucyl-tRNA(Ile) (R03656, EC 6.1.1.5). Catalysed by isoleucyl-tRNA synthetase: ileS (CH55_2332).
* L-Leucine => L-Leucyl-tRNA. ATP + L-Leucine + tRNA(Leu) <=> AMP + Diphosphate + L-Leucyl-tRNA (R03657, EC 6.1.1.4). Catalysed by leucyl-tRNA synthetase: leuS (CH55_1565).
* L-Lysine => L-Lysyl-tRNA. ATP + L-Lysine + tRNA(Lys) <=> AMP + Diphosphate + L-Lysyl-tRNA (R03658, EC 6.1.1.6). Catalysed by lysyl-tRNA synthetase, class II: lysS (CH55_3652).
* L-Methionine => L-Methionyl-tRNA. ATP + L-Methionine + tRNA(Met) <=> AMP + Diphosphate + L-Methionyl-tRNA (R03659, EC 6.1.1.10). Catalysed by methionyl-tRNA synthetase: metG (CH55_1016).
* L-Methionyl-tRNA + 10-Formyltetrahydrofolate <=> Tetrahydrofolate + N-Formylmethionyl-tRNA (R03940, EC 2.1.2.9). Catalysed by methionyl-tRNA formyltransferase: fmt (CH55_2980).
* L-Phenylalanine => L-Phenylalanyl-tRNA(Phe). ATP + L-Phenylalanine + tRNA(Phe) <=> AMP + Diphosphate + L-Phenylalanyl-tRNA(Phe) (R03660, EC 6.1.1.20). Catalysed by phenylalanyl-tRNA synthetase alpha chain: pheS (CH55_505); phenylalanyl-tRNA synthetase beta chain: pheT (CH55_504).
* L-Proline => L-Prolyl-tRNA(Pro). ATP + L-Proline + tRNA(Pro) <=> AMP + Diphosphate + L-Prolyl-tRNA(Pro) (R03661, EC 6.1.1.15). Catalysed by prolyl-tRNA synthetase: proS (CH55_3819).
* L-Serine => L-Seryl-tRNA(Ser). ATP + L-Serine + tRNA(Ser) <=> AMP + Diphosphate + L-Seryl-tRNA(Ser) (R03662, EC 6.1.1.11). Catalysed by seryl-tRNA synthetase: serS (CH55_1167).
* L-Threonine => L-Threonyl-tRNA(Thr). ATP + L-Threonine + tRNA(Thr) <=> AMP + Diphosphate + L-Threonyl-tRNA(Thr) (R03663, EC 6.1.1.3). Catalysed by threonyl-tRNA synthetase: thrS (CH55_509).
* L-Tryptophan => L-Tryptophanyl-tRNA(Trp). ATP + L-Tryptophan + tRNA(Trp) <=> AMP + Diphosphate + L-Tryptophanyl-tRNA(Trp) (R03664, EC 6.1.1.2). Catalysed by tryptophanyl-tRNA synthetase: trpS (CH55_2900).
* L-Valine => L-Valyl-tRNA(Val). ATP + L-Valine + tRNA(Val) <=> AMP + Diphosphate + L-Valyl-tRNA(Val) (R03665, EC 6.1.1.9). Catalysed by valyl-tRNA synthetase: valS (CH55_2025).
* L-Aspartate => L-Aspartyl-tRNA(Asp). tRNA(Asp) + L-Aspartate + ATP <=> L-Aspartyl-tRNA(Asp) + Diphosphate + AMP (R05577, EC 6.1.1.12). Catalysed by aspartyl-tRNA synthetase: aspS (CH55_683).
* L-Glutamate => L-Glutamyl-tRNA(Glu). tRNA(Glu) + L-Glutamate + ATP <=> L-Glutamyl-tRNA(Glu) + Diphosphate + AMP (R05578, EC 6.1.1.17). Catalysed by glutamyl-tRNA synthetase: gltX (CH55_4092).
* L-Serine => L-Seryl-tRNA(Sec). ATP + L-Serine + tRNA(Sec) <=> AMP + Diphosphate + L-Seryl-tRNA(Sec) (R08218, EC 6.1.1.11). Catalysed by seryl-tRNA synthetase: serS.
* L-Seryl-tRNA(Sec) => L-Selenocysteinyl-tRNA(Sec). L-Seryl-tRNA(Sec) + Selenophosphoric acid <=> L-Selenocysteinyl-tRNA(Sec) + Orthophosphate (R08219, EC 2.9.1.1). Catalysed by L-seryl-tRNA(Ser) seleniumtransferase: selA (CH55_2735).

[Other genes on the map]
* CH55_1846: tRNA-Ala [K14218]
* CH55_4088: tRNA-Ala [K14218]
* CH55_4090: tRNA-Ala [K14218]
* CH55_1645: tRNA-Arg [K14219]
* CH55_1880: tRNA-Arg [K14219]
* CH55_1881: tRNA-Arg [K14219]
* CH55_1882: tRNA-Arg [K14219]
* CH55_3157: tRNA-Arg [K14219]
* CH55_4160: tRNA-Arg [K14219]
* CH55_947: tRNA-Asn [K14220]
* CH55_962: tRNA-Asn [K14220]
* CH55_3102: tRNA-Asp [K14221]
* CH55_3830: tRNA-Asp [K14221]
* CH55_3839: tRNA-Asp [K14221]
* CH55_806: tRNA-Cys [K14222]
* CH55_1550: tRNA-Gln [K14223]
* CH55_1551: tRNA-Gln [K14223]
* CH55_1553: tRNA-Gln [K14223]
* CH55_2448: tRNA-Glu [K14224]
* CH55_2825: tRNA-Glu [K14224]
* CH55_3099: tRNA-Glu [K14224]
* CH55_3258: tRNA-Glu [K14224]
* CH55_3301: tRNA-Glu [K14224]
* CH55_3827: tRNA-Glu [K14224]
* CH55_3270: tRNA-Gly [K14225]
* CH55_3397: tRNA-Gly [K14225]
* CH55_3399: tRNA-Gly [K14225]
* CH55_3653: tRNA-Gly [K14225]
* CH55_807: tRNA-Gly [K14225]
* CH55_3158: tRNA-His [K14226]
* CH55_1847: tRNA-Ile [K14227]
* CH55_1549: tRNA-Leu [K14228]
* CH55_2020: tRNA-Leu [K14228]
* CH55_2384: tRNA-Leu [K14228]
* CH55_3160: tRNA-Leu [K14228]
* CH55_3334: tRNA-Leu [K14228]
* CH55_805: tRNA-Leu [K14228]
* CH55_3885: tRNA-Lys [K14229]
* CH55_3886: tRNA-Lys [K14229]
* CH55_3887: tRNA-OTHER [K14229]
* CH55_4095: tRNA-Lys [K14229]
* CH55_815: tRNA-Lys [K14229]
* CH55_1548: tRNA-Met [K14230]
* CH55_1552: tRNA-Met [K14230]
* CH55_2171: tRNA-Met [K14230]
* CH55_3333: tRNA-Met [K14230]
* CH55_3771: tRNA-Met [K14230]
* CH55_3772: tRNA-Met [K14230]
* CH55_3424: tRNA-Phe [K14231]
* CH55_3580: tRNA-Phe [K14231]
* CH55_1287: tRNA-Pro [K14232]
* CH55_2687: tRNA-Pro [K14232]
* CH55_3161: tRNA-Pro [K14232]
* CH55_1094: tRNA-Ser [K14233]
* CH55_1324: tRNA-Ser [K14233]
* CH55_1883: tRNA-Ser [K14233]
* CH55_702: tRNA-Ser [K14233]
* CH55_710: tRNA-Ser [K14233]
* CH55_1323: tRNA-Thr [K14234]
* CH55_2829: tRNA-Thr [K14234]
* CH55_3268: tRNA-Thr [K14234]
* CH55_3271: tRNA-Thr [K14234]
* CH55_3103: tRNA-Trp [K14235]
* CH55_3269: tRNA-Tyr [K14236]
* CH55_568: tRNA-Tyr [K14236]
* CH55_4093: tRNA-Val [K14237]
* CH55_4094: tRNA-Val [K14237]
* CH55_466: tRNA-Val [K14237]
* CH55_467: tRNA-Val [K14237]
* CH55_2712: tRNA-Sec [K14238]
